One subsystem of 1496.17442.PATRIC.KEGGprot.bhi (csbl/cdifficile_diet_interactions), a genome-scale metabolic model of an organism or community that the file does not name: 15 reactions and 14 genes.
The model file names no subsystems; reactions are grouped by the subsystem or pathway that their identifiers have in BiGG, VMH, KEGG or MetaCyc, so a group may be only a fragment of its pathway.
The model names genes by KEGG entries, such as cdf:CD630_21280. These are probably homologs, not this organism's own genes.

1. (E)-4-hydroxy-3-methylbut-2-en-1-yl-diphosphate:oxidized ferredoxin, EC 1.17.7.1
   2-C-methyl-D-erythritol2-4-cyclodiphosphate + 2 H+ + 2 Reducedferredoxin <-> H2O + 1-Hydroxy-2-methyl-2-butenyl 4-diphosphate + 2 Oxidizedferredoxin  (cytosol)
   Genes: cdf:CD630_21280

2. (E)-4-hydroxy-3-methylbut-2-en-1-yl diphosphate reductase, EC 1.17.1.2
   1-Hydroxy-2-methyl-2-butenyl 4-diphosphate + NADH + H+ -> DMAPP + H2O + NAD  (cytosol)
   Genes: tfr:BR63_04245 or cdf:CD630_18180 or sth:STH1670

3. (2E,6E)-farnesyl diphosphate synthetase, EC 2.5.1.1
   Isopentenyldiphosphate + DMAPP -> PPi + H+ + Geranyldiphosphate  (cytosol)
   Genes: cdf:CD630_12050

4. (2E,6E)-farnesyl diphosphate synthase, EC 2.5.1.10
   Geranyldiphosphate + Isopentenyldiphosphate -> PPi + H+ + Farnesyldiphosphate  (cytosol)
   Genes: cdf:CD630_12050

5. Heppp Synthase, EC 2.5.1.30
   Farnesyldiphosphate + 4 Isopentenyldiphosphate -> all-trans-Heptaprenyl diphosphate + 4 PPi + 4 H+  (cytosol)
   Genes: sth:STH903 or cdf:CD630_32720

6. Trans,Trans-Farnesyl-Diphosphate:Isopentenyl-Diphosphate Farnesyltranstransferase, EC 2.5.1.29
   Isopentenyldiphosphate + Farnesyldiphosphate -> Geranylgeranyl diphosphate + PPi + H+  (cytosol)
   Genes: cdf:CD630_12050

7. Isopentenylpyrophosphate Isomerase, EC 5.3.3.2
   Isopentenyldiphosphate <-> DMAPP  (cytosol)
   Genes: mcol:MCOLE_v1c04920

8. (E)-4-hydroxy-3-methylbut-2-en-1-yl diphosphate reductase, EC 1.17.1.2
   NADPH + H+ + 1-Hydroxy-2-methyl-2-butenyl 4-diphosphate -> Isopentenyldiphosphate + H2O + NADP  (cytosol)
   Genes: tfr:BR63_04245 or cdf:CD630_18180 or sth:STH1670

9. Di-Trans,Poly-Cis-Decaprenyl-Diphosphate:Isopentenyl-Diphosphate, EC 2.5.1.31
   trans,trans,cis-Geranylgeranyl diphosphate + 7 Isopentenyldiphosphate -> Bactoprenyl diphosphate + 7 PPi + 7 H+  (cytosol)
   Genes: cdf:CD630_21360 or cdf:CD630_27620

10. Isopentenyl Phosphate Kinase, EC 2.7.4.-, 2.7.4.26
   Isopentenyl phosphate + ATP + H+ <-> ADP + Isopentenyldiphosphate  (cytosol)

11. 1-Deoxy-D-xylulose-5-phosphate isomeroreductase, EC 1.1.1.267
   2-C-methyl-D-erythritol4-phosphate + NADP <-> NADPH + H+ + 1-deoxy-D-xylulose5-phosphate  (cytosol)
   Genes: psim:KR76_10670 or cdf:CD630_21300

12. 2-C-methyl-D-erythritol 2,4-cyclodiphosphate synthase, EC 4.6.1.12
   CMP + 2-C-methyl-D-erythritol2-4-cyclodiphosphate -> 2-phospho-4--cytidine5-diphospho-2-C-methyl-D-erythritol  (cytosol)
   Genes: cdf:CD630_00480

13. Cdp-Me Kinase, EC 2.7.1.148
   4--cytidine5-diphospho-2-C-methyl-D-erythritol + ATP <-> ADP + H+ + 2-phospho-4--cytidine5-diphospho-2-C-methyl-D-erythritol  (cytosol)
   Genes: cdf:CD630_35660

14. ATP:(R)-mevalonate 5-phosphotransferase, EC 2.7.1.36
   Mevalonic acid + ATP <-> 5-phosphomevalonate + ADP + H+  (cytosol)

15. (R)-Mevalonate:NADP+ oxidoreductase (CoA acylating), EC 1.1.1.34
   2 NADP + CoA + Mevalonic acid <-> HMG-CoA + 2 NADPH + 2 H+  (cytosol)

Genes: tfr:BR63_04245, cdf:CD630_18180, sth:STH1670, sth:STH903, cdf:CD630_32720, cdf:CD630_21360, cdf:CD630_27620, cdf:CD630_21280, psim:KR76_10670, cdf:CD630_21300, cdf:CD630_12050, cdf:CD630_00480, cdf:CD630_35660, mcol:MCOLE_v1c04920

Subsystem: Terpenoid backbone biosynthesis